Model Exported from COBRA Toolbox (Rimmi-K/chkn26): Purine and Pyrimidine Biosynthesis
Organism: an organism or community that the file does not name
16 reactions and 14 genes.
The model file names no subsystems; reactions are grouped by the subsystem or pathway that their identifiers have in BiGG, VMH, KEGG or MetaCyc, so a group may be only a fragment of its pathway.

- L-glutamine + H2O + 5-Phospho-alpha-D-ribose 1-diphosphate => L-glutamate(1-) + Diphosphate + 5-Phospho-beta-D-ribosylamine in the cytosol. glutamine phosphoribosyldiphosphate amidotransferase (EC 2.4.2.14), encoded by G_422743 [PPAT].
- ATP + Glycine + 5-Phospho-beta-D-ribosylamine <=> ADP + N1-(5-Phospho-D-ribosyl)glycinamide + H+ + phosphate in the cytosol. phosphoribosylglycinamide synthase (EC 6.3.4.13), encoded by G_395315 [GART] or G_427977 [GART-B].
- 10-Formyltetrahydrofolate + N1-(5-Phospho-D-ribosyl)glycinamide <=> N2-Formyl-N1-(5-phospho-D-ribosyl)glycinamide + H+ + 5,6,7,8-Tetrahydrofolate in the cytosol. phosphoribosylglycinamide formyltransferase (EC 2.1.2.2), encoded by G_395315 [GART] or G_427977 [GART-B].
- ATP + N2-Formyl-N1-(5-phospho-D-ribosyl)glycinamide + L-glutamine + H2O => ADP + 2-(Formamido)-N1-(5-phospho-D-ribosyl)acetamidine + L-glutamate(1-) + H+ + phosphate in the cytosol. phosphoribosylformylglycinamidine synthase (EC 6.3.5.3), encoded by G_101751749 [PFAS].
- 10-Formyltetrahydrofolate + 5-Amino-1-(5-Phospho-D-ribosyl)imidazole-4-carboxamide <=> 5-Formamido-1-(5-phospho-D-ribosyl)imidazole-4-carboxamide + 5,6,7,8-Tetrahydrofolate in the cytosol. phosphoribosylaminoimidazolecarboxamide formyltransferase (EC 2.1.2.3), encoded by G_396091 [ATIC].
- H2O + IMP <=> 5-Formamido-1-(5-phospho-D-ribosyl)imidazole-4-carboxamide in the cytosol. IMP cyclohydrolase (EC 2.1.2.3), encoded by G_396091 [ATIC].
- (S)-2-[5-Amino-1-(5-phospho-D-ribosyl)imidazole-4-carboxamido]succinate => 5-Amino-1-(5-Phospho-D-ribosyl)imidazole-4-carboxamide + Fumarate in the cytosol. adenylosuccinate lyase (EC 4.3.2.2), encoded by G_396540 [ADSL].
- GMP + 2 H+ + NADPH => IMP + NADP+ + Ammonium in the cytosol. GMP reductase (EC 1.7.1.7), encoded by G_420482 [ARMC4].
- L-aspartate(1-) + GTP + IMP => N6-(1,2-Dicarboxyethyl)-AMP + GDP + 2 H+ + phosphate in the cytosol. adenylosuccinate synthase (EC 6.3.4.4), encoded by G_428579 [ADSS2] or G_776127 [ADSS1].
- N6-(1,2-Dicarboxyethyl)-AMP => AMP + Fumarate in the cytosol. adenylosuccinate lyase (EC 4.3.2.2), encoded by G_396540 [ADSL].
- H2O + IMP + NAD+ => H+ + NADH + Xanthosine 5-phosphate in the cytosol. IMP dehydrogenase (EC 1.1.1.205), encoded by G_416058 [IMPDH2].
- Orotate + 5-Phospho-alpha-D-ribose 1-diphosphate => Orotidine 5-phosphate + Diphosphate in the cytosol. orotate phosphoribosyltransferase (EC 2.4.2.10), encoded by G_424256 [UMPS].
- H+ + Orotidine 5-phosphate => CO2 + UMP in the cytosol. orotidine-5'-phosphate decarboxylase (EC 4.1.1.23), encoded by G_424256 [UMPS].
- (S)-dihydroorotate + H2O <=> N-Carbamoyl-L-aspartate + H+ in the cytosol. dihydroorotase (EC 3.5.2.3), encoded by G_428659 [CAD].
- L-aspartate(1-) + Carbamoyl phosphate <=> N-Carbamoyl-L-aspartate + H+ + phosphate in the cytosol. aspartate carbamoyltransferase (reversible) (EC 2.1.3.2), encoded by G_428659 [CAD].
- ATP + L-glutamine + H2O + UTP => ADP + CTP + L-glutamate(1-) + 2 H+ + phosphate in the cytosol. CTP synthase (glutamine) (EC 6.3.4.2), encoded by G_419561 [CTPS1] or G_418620 [CTPS2].